lipid remodeling, cold stress in Arabidopsis thaliana
Subsystem of Model Exported from COBRA Toolbox (emilpaulitz/PCM), a genome-scale metabolic model of Arabidopsis thaliana. It holds 19 reactions and 1 gene.

reaction | equation | compartment | EC | gene rule | PMID
galactolipase | 2 H2O, water [chloroplast] + [GL0501] MGDG(16:1(7Z)/16:1(7Z)) [chloroplastMembrane] => 2 H+, proton [chloroplast] + 3-beta-D-Galactosyl-sn-glycerol [chloroplast] + 2 [FA0101] FA 16:1(7Z) [chloroplastMembrane] | several | 3.1.1.26 | H0E87_024900 | -
galactolipase | 2 H2O, water [chloroplast] + [GL0501] MGDG(18:3(9Z,12Z,15Z)/16:2(7Z,10Z)), prokaryotic [chloroplastMembrane] => 2 H+, proton [chloroplast] + 3-beta-D-Galactosyl-sn-glycerol [chloroplast] + [FA0101] FA 16:2(7Z,10Z) [chloroplastMembrane] + [FA0101] FA 18:3(9Z,12Z,15Z) [chloroplastMembrane] | several | 3.1.1.26 | H0E87_024900 | -
galactolipase | 2 H2O, water [chloroplast] + [GL0501] MGDG(18:3(9Z,12Z,15Z)/16:3(7Z,10Z,13Z)), prokaryotic [chloroplastMembrane] => 2 H+, proton [chloroplast] + 3-beta-D-Galactosyl-sn-glycerol [chloroplast] + [FA0101] FA 16:3(7Z,10Z,13Z) [chloroplastMembrane] + [FA0101] FA 18:3(9Z,12Z,15Z) [chloroplastMembrane] | several | 3.1.1.26 | H0E87_024900 | -
galactolipase | 2 H2O, water [chloroplast] + [GL0501] MGDG(18:2(9Z,12Z)/18:2(9Z,12Z)) [chloroplastMembrane] => 2 H+, proton [chloroplast] + 3-beta-D-Galactosyl-sn-glycerol [chloroplast] + 2 [FA0101] FA 18:2(9Z,12Z) [chloroplastMembrane] | several | 3.1.1.26 | H0E87_024900 | -
galactolipase | 2 H2O, water [chloroplast] + [GL0501] MGDG(18:2(9Z,12Z)_18:3(9Z,12Z,15Z)) [chloroplastMembrane] => 2 H+, proton [chloroplast] + 3-beta-D-Galactosyl-sn-glycerol [chloroplast] + [FA0101] FA 18:2(9Z,12Z) [chloroplastMembrane] + [FA0101] FA 18:3(9Z,12Z,15Z) [chloroplastMembrane] | several | 3.1.1.26 | H0E87_024900 | -
galactolipase | 2 H2O, water [chloroplast] + [GL0501] MGDG(18:3(9Z,12Z,15Z)/18:3(9Z,12Z,15Z)) [chloroplastMembrane] => 2 H+, proton [chloroplast] + 3-beta-D-Galactosyl-sn-glycerol [chloroplast] + 2 [FA0101] FA 18:3(9Z,12Z,15Z) [chloroplastMembrane] | several | 3.1.1.26 | H0E87_024900 | -
galactolipase | 2 H2O, water [chloroplast] + [GL0501] MGDG(16:1(7Z)/16:2(7Z,10Z)) [chloroplastMembrane] => 2 H+, proton [chloroplast] + 3-beta-D-Galactosyl-sn-glycerol [chloroplast] + [FA0101] FA 16:1(7Z) [chloroplastMembrane] + [FA0101] FA 16:2(7Z,10Z) [chloroplastMembrane] | several | 3.1.1.26 | H0E87_024900 | -
galactolipase | 2 H2O, water [chloroplast] + [GL0501] MGDG(16:2(7Z,10Z)/16:2(7Z,10Z)) [chloroplastMembrane] => 2 H+, proton [chloroplast] + 3-beta-D-Galactosyl-sn-glycerol [chloroplast] + 2 [FA0101] FA 16:2(7Z,10Z) [chloroplastMembrane] | several | 3.1.1.26 | H0E87_024900 | -
galactolipase | 2 H2O, water [chloroplast] + [GL0501] MGDG(16:2(7Z,10Z)/16:3(7Z,10Z,13Z)) [chloroplastMembrane] => 2 H+, proton [chloroplast] + 3-beta-D-Galactosyl-sn-glycerol [chloroplast] + [FA0101] FA 16:2(7Z,10Z) [chloroplastMembrane] + [FA0101] FA 16:3(7Z,10Z,13Z) [chloroplastMembrane] | several | 3.1.1.26 | H0E87_024900 | -
galactolipase | 2 H2O, water [chloroplast] + [GL0501] MGDG(18:1(9Z)/16:1(7Z)), prokaryotic [chloroplastMembrane] => 2 H+, proton [chloroplast] + 3-beta-D-Galactosyl-sn-glycerol [chloroplast] + [FA0101] FA 16:1(7Z) [chloroplastMembrane] + [FA0101] FA 18:1(9Z) [chloroplast] | several | 3.1.1.26 | H0E87_024900 | -
galactolipase | 2 H2O, water [chloroplast] + [GL0501] MGDG(18:2(9Z,12Z)/16:1(7Z)), prokaryotic [chloroplastMembrane] => 2 H+, proton [chloroplast] + 3-beta-D-Galactosyl-sn-glycerol [chloroplast] + [FA0101] FA 16:1(7Z) [chloroplastMembrane] + [FA0101] FA 18:2(9Z,12Z) [chloroplastMembrane] | several | 3.1.1.26 | H0E87_024900 | -
galactolipase | 2 H2O, water [chloroplast] + [GL0501] MGDG(18:1(9Z)/16:2(7Z,10Z)), prokaryotic [chloroplastMembrane] => 2 H+, proton [chloroplast] + 3-beta-D-Galactosyl-sn-glycerol [chloroplast] + [FA0101] FA 16:2(7Z,10Z) [chloroplastMembrane] + [FA0101] FA 18:1(9Z) [chloroplast] | several | 3.1.1.26 | H0E87_024900 | -
galactolipase | 2 H2O, water [chloroplast] + [GL0501] MGDG(18:2(9Z,12Z)/16:2(7Z,10Z)), prokaryotic [chloroplastMembrane] => 2 H+, proton [chloroplast] + 3-beta-D-Galactosyl-sn-glycerol [chloroplast] + [FA0101] FA 16:2(7Z,10Z) [chloroplastMembrane] + [FA0101] FA 18:2(9Z,12Z) [chloroplastMembrane] | several | 3.1.1.26 | H0E87_024900 | -
galactolipase | 2 H2O, water [chloroplast] + [GL0501] MGDG(18:2(9Z,12Z)/16:3(7Z,10Z,13Z)), prokaryotic [chloroplastMembrane] => 2 H+, proton [chloroplast] + 3-beta-D-Galactosyl-sn-glycerol [chloroplast] + [FA0101] FA 16:3(7Z,10Z,13Z) [chloroplastMembrane] + [FA0101] FA 18:2(9Z,12Z) [chloroplastMembrane] | several | 3.1.1.26 | H0E87_024900 | -
phytyl ester synthase | [FA0706] 16:0-acp [Hexadecanoyl-[acyl-carrier-protein]] [chloroplast] + [GL0201] DG(16:0/16:0) [chloroplastMembrane] => holo-[acyl-carrier-protein] [chloroplast] + [GL0301] TG(16:0/16:0/16:0) [plastoglobuli] | several | 2.3.1.- | - | -
phytyl ester synthase | [FA0706] 18:0-acp [Stearoyl-(acyl-carrier-protein)] [chloroplast] + [GL0201] DG(18:1(9Z)/16:0), prokaryotic [chloroplastMembrane] => holo-[acyl-carrier-protein] [chloroplast] + [GL0301] TG(18:1(9Z)/16:0/18:0) [plastoglobuli] | several | 2.3.1.- | - | -
phytyl ester synthase | [FA0706] 18:0-acp [Stearoyl-(acyl-carrier-protein)] [chloroplast] + [GL0201] DG(18:2(9Z,12Z)/18:2(9Z,12Z)) [chloroplastMembrane] => holo-[acyl-carrier-protein] [chloroplast] + [GL0301] TG(18:2(9Z,12Z)/18:2(9Z,12Z)/18:0) [plastoglobuli] | several | 2.3.1.- | - | -
galactolipid galactosyltransferase | [GL0501] MGDG(18:1(9Z)/16:1(7Z)), prokaryotic + [GL0501] MGDG(18:3(9Z,12Z,15Z)/16:3(7Z,10Z,13Z)), prokaryotic => [GL0501] DGDG(18:3(9Z,12Z,15Z)/16:3(7Z,10Z,13Z)), prokaryotic + [GL0201] DG(18:1(9Z)/16:1(7Z)), prokaryotic | chloroplastMembrane | 2.4.1.184 | - | -
phytyl ester synthase | [FA0706] 16:0-acp [Hexadecanoyl-[acyl-carrier-protein]] [chloroplast] + [GL0201] DG(18:1(9Z)/16:1(7Z)), prokaryotic [chloroplastMembrane] => holo-[acyl-carrier-protein] [chloroplast] + [GL0301] TG(16:0_16:1(7Z)_18:1(9Z)) [plastoglobuli] | several | 2.3.1.- | - | -